# De Novo Triacylglycerol Biosynthesis TG(16:1(9Z)/20:0/22:2(13Z,16Z)) (SMP0065654, PW066664)

Organism: Mus musculus
Category: Metabolic
Propagated by homology from PW022128

## Reactions
1. NADH + Dihydroxyacetone phosphate + Hydrogen Ion => NAD + Glycerol 3-phosphate; enzyme: Glycerol-3-phosphate dehydrogenase [NAD(+)], cytoplasmic (Gpd1)
2. Palmitoleyl-CoA + Glycerol 3-phosphate => Coenzyme A + LPA(16:1(9Z)/0:0); enzyme: Glycerol-3-phosphate acyltransferase 1, mitochondrial (Gpam)
3. Transport: LPA(16:1(9Z)/0:0) [Mitochondrial Outer Membrane] => LPA(16:1(9Z)/0:0) [Endoplasmic Reticulum Membrane]
4. Eicosanoyl-CoA + LPA(16:1(9Z)/0:0) => Coenzyme A + PA(16:1(9Z)/20:0); enzyme: 1-acyl-sn-glycerol-3-phosphate acyltransferase beta (Agpat2)
5. Water + PA(16:1(9Z)/20:0) => DG(16:1(9Z)/20:0/0:0) + Phosphate; enzyme: Phosphatidate phosphatase LPIN1 (Lpin1)
6. DG(16:1(9Z)/20:0/0:0) + Docosadienoyl-CoA => Coenzyme A + TG(16:1(9Z)/20:0/22:2(13Z,16Z)); enzyme: Diacylglycerol O-acyltransferase 1 (Dgat1)

## Linked pathways
Glycolysis via Dihydroxyacetone phosphate

## Proteins
Diacylglycerol O-acyltransferase 1 (Dgat1, Q9Z2A7); Glycerol-3-phosphate acyltransferase 1, mitochondrial (Gpam, Q61586); Phosphatidate phosphatase LPIN1 (Lpin1, Q91ZP3); 1-acyl-sn-glycerol-3-phosphate acyltransferase beta (Agpat2, Q8K3K7); Glycerol-3-phosphate dehydrogenase [NAD(+)], cytoplasmic (Gpd1, P13707)

## Metabolites
Coenzyme A; DG(16:1(9Z)/20:0/0:0); Dihydroxyacetone phosphate; Docosadienoyl-CoA; Eicosanoyl-CoA; Glycerol 3-phosphate; Hydrogen Ion; LPA(16:1(9Z)/0:0); NAD; NADH; PA(16:1(9Z)/20:0); Palmitoleyl-CoA; Phosphate; TG(16:1(9Z)/20:0/22:2(13Z,16Z)); Water

## Description
A triglyceride (TG, triacylglycerol, TAG, or triacylglyceride) is an ester derived from glycerol and three fatty acids. Triglycerides are the main constituents of body fat in humans and other animals, as well as vegetable fat. They are also present in the blood to enable the bidirectional transference of adipose fat and blood glucose from the liver, and are a major component of human skin oils (Wikipedia). De novo biosynthesis of triglycerides is also known as the phosphatidic acid pathway, and it is mainly associated with the liver and adipose tissue. All membrane-localized enzymes are coloured dark green in the image. First, dihydroxyacetone phosphate (or glycerone phosphate) from glycolysis is used by the cytosolic enzyme glycerol-3-phosphate dehydrogenase [NAD(+)] to synthesize sn-glycerol 3-phosphate. Second, the mitochondrial outer membrane enzyme glycerol-3-phosphate acyltransferase esterifies an acyl-group to the sn-1 position of sn-glycerol 3-phosphate to form 1-acyl-sn-glycerol 3-phosphate (lysophosphatidic acid or LPA). The next three steps are localized to the endoplasmic reticulum membrane. The enzyme 1-acyl-sn-glycerol-3-phosphate acyltransferase converts LPA into phosphatidic acid (1,2-diacyl-sn-glycerol 3-phosphate) by esterifying an acyl-group to the sn-2 position of the glycerol backbone. Next, magnesium-dependent phosphatidate phosphatase catalyzes the conversion of phosphatidic acid into diacylglycerol. Last, the enzyme diacylglycerol O-acyltransferase synthesizes triacylglycerol from diacylglycerol and a fatty acyl-CoA.

## References
PMID 8944226